Path2Models BMID000000142819: D-Alanine metabolism
Organism: Ornithobacterium rhinotracheale (strain ATCC 51463 / DSM 15997 / CCUG 23171 / LMG 9086)
2 reactions and 2 genes.
The model assigns no subsystems; reactions are grouped by the KEGG pathway of their KEGG reaction, so a group may be only a fragment of its pathway. Arrows are two-way because the pipeline did not curate directions.

reaction | equation | compartment | EC | gene rule | PMID
D-alanine:D-alanine ligase (ADP-forming) | H(+) + D-alanyl-D-alanine + ADP + phosphate ⇌ 2 D-alanine zwitterion + ATP | intracellular | 6.3.2.4 | ORNRH_RS10055 [Ornrh_2082] | -
alanine racemase | D-alanine zwitterion ⇌ L-alanine zwitterion | intracellular | 5.1.1.1 | alr [Ornrh_0614] | -